The Consensus Genome-Scale Metabolic Model of Yeast (hongzhonglu/digital_cell_course): Citrate cycle (TCA cycle)
Organism: Saccharomyces cerevisiae S288C
17 reactions and 23 genes.

- acetyl-CoA + H2O + oxaloacetate -> citrate + CoA + H+ in the peroxisome. citrate synthase, peroxisomal (EC 2.3.3.16), encoded by CIT2 [YCR005C]. PMID 10587442.
- citrate <-> cis-aconitate + H2O in the cytoplasm. citrate to cis-aconitate(3-), cytoplasmic (EC 4.2.1.3), encoded by ACO1 [YLR304C]. PMID 15975908.
- cis-aconitate + H2O <-> isocitrate in the cytoplasm. cis-aconitate(3-) to isocitrate (EC 4.2.1.3), encoded by ACO1 [YLR304C]. PMID 15975908.
- fumarate + H2O <-> (S)-malate in the cytoplasm. fumarase, cytoplasmic (EC 4.2.1.2), encoded by FUM1 [YPL262W]. PMID 11585823, 20231875.
- (S)-malate + NAD <-> H+ + NADH + oxaloacetate in the cytoplasm. malate dehydrogenase, cytoplasmic (EC 1.1.1.37), encoded by MDH2 [YOL126C]. PMID 11914276.
- cis-aconitate + H2O <-> isocitrate in the mitochondrion. cis-aconitate(3-) to isocitrate (EC 4.2.1.3), encoded by ACO1 [YLR304C]. PMID 21623372.
- isocitrate + NAD -> 2-oxoglutarate + CO2 + NADH in the mitochondrion. isocitrate dehydrogenase (NAD+) (EC 1.1.1.41), encoded by IDH1 [YNL037C] and IDH2 [YOR136W]. PMID 1644826.
- 2-oxoglutarate + H+ + lipoamide -> CO2 + S(8)-succinyldihydrolipoamide in the mitochondrion. oxoglutarate dehydrogenase (lipoamide) (EC 1.2.4.2, 1.8.1.4, 2.3.1.61), encoded by (KGD2 [YDR148C] and LPD1 [YFL018C] and KGD1 [YIL125W] and KGD4 [YFR049W]) or (KGD2 [YDR148C] and LPD1 [YFL018C] and KGD1 [YIL125W]). PMID 10224250.
- CoA + S(8)-succinyldihydrolipoamide -> dihydrolipoamide + succinyl-CoA in the mitochondrion. oxoglutarate dehydrogenase (dihydrolipoamide S-succinyltransferase) (EC 1.2.4.2, 1.8.1.4, 2.3.1.61), encoded by (KGD2 [YDR148C] and LPD1 [YFL018C] and KGD1 [YIL125W] and KGD4 [YFR049W]) or (KGD2 [YDR148C] and LPD1 [YFL018C] and KGD1 [YIL125W]). PMID 2178788.
- ADP + phosphate + succinyl-CoA -> ATP + CoA + succinate in the mitochondrion. succinate-CoA ligase (ADP-forming) (EC 6.2.1.5), encoded by LSC2 [YGR244C] and LSC1 [YOR142W]. PMID 9874242.
- FADH2 + fumarate <-> FAD + H+ + succinate in the mitochondrion. fumarate reductase (EC 1.3.1.6), encoded by FRD1 [YEL047C]. PMID 22672422, 8946166, 9587404. model.S(606,350) curated (PR #222)
- succinate + ubiquinone-6 <-> fumarate + ubiquinol-6 in the mitochondrion. succinate dehydrogenase (ubiquinone-6) (EC 1.3.5.1), encoded by (SDH4 [YDR178W] and SDH9 [YJL045W] and SDH3 [YKL141W] and SDH2 [YLL041C]) or (SDH4 [YDR178W] and SDH3 [YKL141W] and SDH1 [YKL148C] and SDH2 [YLL041C]) or (SHH4 [YLR164W] and SDH9 [YJL045W] and SDH3 [YKL141W] and SDH2 [YLL041C]). PMID 9929002.
- fumarate + H2O <-> (S)-malate in the mitochondrion. fumarase (EC 4.2.1.2), encoded by FUM1 [YPL262W]. PMID 9627400.
- (S)-malate + NAD <-> H+ + NADH + oxaloacetate in the mitochondrion. malate dehydrogenase (EC 1.1.1.37), encoded by MDH1 [YKL085W]. PMID 9175438.
- acetyl-CoA + H2O + oxaloacetate -> citrate + CoA + H+ in the mitochondrion. citrate synthase (EC 2.3.3.1), encoded by CIT1 [YNR001C] or CIT3 [YPR001W]. PMID 9140965.
- citrate <-> cis-aconitate + H2O in the mitochondrion. citrate to cis-aconitate(3-) (EC 4.2.1.3), encoded by ACO1 [YLR304C]. PMID 21623372.
- isocitrate + NADP(+) -> 2-oxoglutarate + CO2 + NADPH in the mitochondrion. isocitrate dehydrogenase (EC 1.1.1.42), encoded by IDP1 [YDL066W]. PMID 1989987, 8099357.

Genes: ACO1, CIT1, CIT3, CIT2, FUM1, FRD1, IDH1, IDH2, MDH1, MDH2, KGD2, LPD1, KGD1, KGD4, SDH4, SDH9, SDH3, SDH2, SDH1, SHH4, LSC2, LSC1, IDP1